bin.1.permissive (franciscozorrilla/metaGEM): Threonine and Lysine Metabolism
Organism: an organism or community that the file does not name
10 reactions and 4 genes.
The model file names no subsystems; reactions are grouped by the subsystem or pathway that their identifiers have in BiGG, VMH, KEGG or MetaCyc, so a group may be only a fragment of its pathway.

reaction | equation | compartment | EC | gene rule | PMID
ASPK: Aspartate kinase | L-Aspartate + ATP <-> 4-Phospho-L-aspartate + ADP | cytosol | 2.7.2.4 | NODE_69_length_8212_cov_4_437783 | -
ASAD: Aspartate-semialdehyde dehydrogenase | L-Aspartate 4-semialdehyde + Nicotinamide adenine dinucleotide phosphate + Phosphate <-> 4-Phospho-L-aspartate + H+ + Nicotinamide adenine dinucleotide phosphate - reduced | cytosol | 1.2.1.11 | NODE_157_length_4276_cov_3_589908 | -
HSDy: Homoserine dehydrogenase (NADPH) | L-Homoserine + Nicotinamide adenine dinucleotide phosphate <-> L-Aspartate 4-semialdehyde + H+ + Nicotinamide adenine dinucleotide phosphate - reduced | cytosol | 1.1.1.3 | - | -
DHDPS: Dihydrodipicolinate synthase | L-Aspartate 4-semialdehyde + Pyruvate -> 2,3-Dihydrodipicolinate + H+ + 2 H2O | cytosol | - | - | -
DHDPRy: Dihydrodipicolinate reductase (NADPH) | 2,3-Dihydrodipicolinate + H+ + Nicotinamide adenine dinucleotide phosphate - reduced -> Nicotinamide adenine dinucleotide phosphate + 2,3,4,5-Tetrahydrodipicolinate | cytosol | 1.3.1.26 | - | -
THDPS: Tetrahydrodipicolinate succinylase | H2O + Succinyl-CoA + 2,3,4,5-Tetrahydrodipicolinate -> Coenzyme A + N-Succinyl-2-L-amino-6-oxoheptanedioate | cytosol | 2.3.1.117 | - | -
SDPTA: Succinyldiaminopimelate transaminase | 2-Oxoglutarate + N-Succinyl-LL-2,6-diaminoheptanedioate <-> L-Glutamate + N-Succinyl-2-L-amino-6-oxoheptanedioate | cytosol | 2.6.1.17 | - | -
SDPDS: Succinyl-diaminopimelate desuccinylase | H2O + N-Succinyl-LL-2,6-diaminoheptanedioate -> LL-2,6-Diaminoheptanedioate + Succinate | cytosol | 3.5.1.18 | NODE_134_length_4928_cov_3_488405 | -
DAPE: Diaminopimelate epimerase | LL-2,6-Diaminoheptanedioate <-> Meso-2,6-Diaminoheptanedioate | cytosol | 5.1.1.7 | - | -
DAPDC: Diaminopimelate decarboxylase | Meso-2,6-Diaminoheptanedioate + H+ -> CO2 + L-Lysine | cytosol | 4.1.1.20 | NODE_45_length_10642_cov_4_801266 | -